Valine, leucine and isoleucine degradation in Limosilactobacillus oris
Subsystem of Lactobacillus oris strain J-1 (Tjmoutinho/Lactobacillus), a genome-scale metabolic model of Limosilactobacillus oris. It holds 6 reactions and 5 genes.
The model file names no subsystems; reactions are grouped by the subsystem or pathway that their identifiers have in BiGG, VMH, KEGG or MetaCyc, so a group may be only a fragment of its pathway.

reaction | equation | compartment | EC | gene rule | PMID
rxn02933_c: (2S,3S)-3-hydroxy-2-methylbutanoyl-CoA:NAD+ oxidoreductase | NAD + 2-methyl-3-hydroxy-butyryl-CoA ⇌ NADH + H+ + 2-Methylacetoacetyl-CoA | cytosol | 1.1.1.178, 1.1.1.35 | (1632_._6_._peg_._2881 or 1632_._6_._peg_._50) or (1632_._6_._peg_._2881 or 1632_._6_._peg_._50) | -
rxn00676_c: acetyl-CoA:propanoyl-CoA 2-C-acetyltransferase | Acetyl-CoA + Propionyl-CoA ⇌ CoA + 2-Methylacetoacetyl-CoA | cytosol | 2.3.1.16, 2.3.1.9 | 1632_._6_._peg_._1075 or 1632_._6_._peg_._2888 | -
rxn01575_c: L-Isoleucine:2-oxoglutarate aminotransferase | 2-Oxoglutarate + L-Isoleucine ⇌ L-Glutamate + 3MOP | cytosol | 2.6.1.42 | 1632_._6_._peg_._1544 | -
rxn00903_c: L-Valine:2-oxoglutarate aminotransferase | 2-Oxoglutarate + L-Valine ⇌ L-Glutamate + 3-Methyl-2-oxobutanoate | cytosol | 2.6.1.42, 2.6.1.6 | 1632_._6_._peg_._1544 | -
rxn00806_c: L-Leucine:2-oxoglutarate aminotransferase | 2-Oxoglutarate + L-Leucine ⇌ L-Glutamate + 4MOP | cytosol | 2.6.1.42, 2.6.1.6, 2.6.1.67 | 1632_._6_._peg_._1544 | -
rxn02934_c: (2S,3S)-3-Hydroxy-2-methylbutanoyl-CoA hydro-liase | 2-methyl-3-hydroxy-butyryl-CoA → H2O + Tiglyl-CoA | cytosol | 4.2.1.17 | - | -

Genes: 1632_._6_._peg_._2881, 1632_._6_._peg_._50, 1632_._6_._peg_._1544, 1632_._6_._peg_._1075, 1632_._6_._peg_._2888